P. pastoris model iMT1026 v3 (bcoltman/Kphaffii_NearZero): Sugar alcohol and other sugar metabolism
Organism: Komagataella phaffii GS115
11 reactions and 8 genes.

reaction | equation | compartment | EC | gene rule | PMID
xylose reductase | H+ + NADPH + D-Xylose → NADP + Xylitol | cytosol | 1.1.1.21 | PAS_chr2-1_0573 or PAS_chr3_0744 | -
xylitol dehydrogenase (D-xyulose-forming) | NAD+ + Xylitol → H+ + NADH + D-Xylulose | cytosol | 1.1.1.9 | - | -
xylulokinase | ATP + D-Xylulose → H+ + ADP + D-Xylulose 5-phosphate | cytosol | 2.7.1.17 | PAS_chr1-1_0280 | -
Ribulose 5-phosphatase | H2O + D-Ribulose 5-phosphate → Phosphate + D-ribulose | cytosol | 3.1.3.23 | - | -
D-arabitol dehydrogenase (D-ribulose-forming) | H+ + NADPH + D-ribulose → NADP + D-Arabitol | cytosol | 1.1.1.11 | PAS_chr4_0433 | -
D-ribulokinase | H+ + ADP + D-Ribulose 5-phosphate ⇌ ATP + D-ribulose | cytosol | 2.7.1.47 | - | -
D-arabitol dehydrogenase (D-ribulose-forming) | H+ + NADH + D-ribulose → NAD+ + D-Arabitol | cytosol | 1.1.1.250 | - | - Closed in the default model.
L-rhamnose dehydrogenase | NAD+ + L-rhamnose ⇌ H+ + NADH + L-rhamnono-1,4-lactone | cytosol | - | PAS_chr4_0338 | -
L-rhamnonic acid lactonase | H2O + L-rhamnono-1,4-lactone ⇌ H+ + L-rhamnonate | cytosol | - | PAS_chr4_0339 | -
L-rhamnonate dehydratase | L-rhamnonate → H2O + 2-keto-3-deoxy-L-rhamnonate | cytosol | - | PAS_chr1-4_0075 | -
2-keto-3-deoxy-L-rhamnonate aldolase | 2-keto-3-deoxy-L-rhamnonate → Pyruvate + L-Lactaldehyde | cytosol | 1.1.1.173 | PAS_chr4_0341 | -